Metabolism of xenobiotics by cytochrome P450 in Gardnerella vaginalis
Subsystem of 2702.478 (emmamglass/bacterialvaginosis_interactions), a genome-scale metabolic model of Gardnerella vaginalis. It holds 20 reactions and 2 genes.
The model file names no subsystems; reactions are grouped by the subsystem or pathway that their identifiers have in BiGG, VMH, KEGG or MetaCyc, so a group may be only a fragment of its pathway.
Identifiers like abs:AZOBR_p1130155 are KEGG genes, often of other species, which seem to stand in for this genome's matching genes.

reaction | equation | compartment | EC | gene rule | PMID
rxn16246_c: glutathione-S-transferase | GSH + 2,3-Epoxyaflatoxin B1 <=> Aflatoxin B1exo-8,9-epoxide-GSH | cytosol | 2.5.1.18 | abs:AZOBR_p1130155 | -
rxn04895_c: 1,1-Dichloroethylene-Epoxide:Glutathione S-(Chloroepoxyethyl)Transferase [2-(S-Glutathionyl)Acetyl-Chloride-Forming] | 2,2-Dichlorooxirane + GSH <=> 2-(S-Glutathionyl)acetyl chloride + Cl- + H+ | cytosol | 2.5.1.18 | abs:AZOBR_p1130155 | -
rxn04903_c: Trichloroethene:Glutathione S-(1,2-Dichlorovinyl)Transferase | TCE + GSH <=> DCVG + H+ + Cl- | cytosol | 2.5.1.18 | abs:AZOBR_p1130155 | -
rxn07181_c: 2-(S-Glutathionyl)Acetyl-Chloride:Glutathione 2-(S-Glutathionyl)Acetyltransferase | GSH + 2-(S-Glutathionyl)acetyl chloride <=> 2-(S-Glutathionyl)acetyl glutathione + H+ + Cl- | cytosol | 2.5.1.18 | abs:AZOBR_p1130155 | -
rxn04896_c: Chloroacetyl-Chloride:Glutathione S-Chloroacetyltransferase | Chloroacetyl chloride + GSH <=> S-(2-Chloroacetyl)glutathione + H+ + Cl- | cytosol | 2.5.1.18 | abs:AZOBR_p1130155 | -
rxn04832_c: 1-Nitro-5-Hydroxy-6-Glutathionyl-5,6-Dihydronaphthalene Glutathione-Lyase (Epoxide-Forming) | 1-Nitronaphthalene-5,6-oxide + GSH <=> 1-Nitro-5-hydroxy-6-glutathionyl-5,6-dihydronaphthalene | cytosol | 2.5.1.18 | abs:AZOBR_p1130155 | -
rxn04830_c: 1-Nitro-7-Hydroxy-8-Glutathionyl-7,8-Dihydronaphthalene Glutathione-Lyase (Epoxide-Forming) | 1-Nitronaphthalene-7,8-oxide + GSH <=> 1-Nitro-7-hydroxy-8-glutathionyl-7,8-dihydronaphthalene | cytosol | 2.5.1.18 | abs:AZOBR_p1130155 | -
rxn04873_c: 2,3-Dihydro-2-S-Glutathionyl-3-Hydroxy Bromobenzene Glutathione-Lyase (Epoxide-Forming) | Bromobenzene-2,3-oxide + GSH <=> 2,3-Dihydro-2-S-glutathionyl-3-hydroxy bromobenzene | cytosol | 2.5.1.18 | abs:AZOBR_p1130155 | -
rxn15652_c: 7,8-dihydro-7-hydroxy-8-S-glutathionyl-benzo[a]pyrene hydrolase | Benzo[a]pyrene-cis-7,8-dihydrodiol + GSH <=> 7,8-Dihydro-7-hydroxy-8-S-glutathionyl-benzo[a]pyrene + H2O | cytosol | 2.5.1.18 | abs:AZOBR_p1130155 | -
rxn04811_c: (1S)-Hydroxy-(2S)-Glutathionyl-1,2-Dihydronaphthalene Glutathione-Lyase (Epoxide-Forming) | (1S,2R)-Naphthalene epoxide + GSH <=> (1S)-Hydroxy-(2S)-glutathionyl-1,2-dihydronaphthalene | cytosol | 2.5.1.18 | abs:AZOBR_p1130155 | -
rxn04894_c: S-(2,2-Dichloro-1-Hydroxy)Ethyl-Glutathione 2,2-Dichloroacetaldehyde-Lyase (Glutathione-Forming) | 2,2-Dichloroacetaldehyde + GSH <=> S-(2,2-Dichloro-1-hydroxy)ethyl glutathione | cytosol | 2.5.1.18 | abs:AZOBR_p1130155 | -
rxn04886_c: 4,5-Dihydro-4-Hydroxy-5-S-Glutathionyl-Benzo[A]Pyrene Glutathione-Lyase (Epoxide-Forming) | Benzo[a]pyrene-4,5-oxide + GSH <=> 4,5-Dihydro-4-hydroxy-5-S-glutathionyl-benzo[a]pyrene | cytosol | 2.5.1.18 | abs:AZOBR_p1130155 | -
rxn31883_c: 2-Bromoacetaldehyde:Glutathione S-(Formylmethyl)Transferase | 2-Bromoacetaldehyde + GSH <=> HBr + S-(Formylmethyl)glutathione + H+ | cytosol | 2.5.1.18 | abs:AZOBR_p1130155 | -
rxn32152_c: 1,2-Dibromoethane:Glutathione Ethylenetransferase | 1,2-Dibromoethane + GSH <=> Glutathione episulfonium ion + H+ + 2 HBr | cytosol | 2.5.1.18 | abs:AZOBR_p1130155 | -
rxn04810_c: (1R)-Glutathionyl-(2R)-Hydroxy-1,2-Dihydronaphthalene Glutathione-Lyase (Epoxide-Forming) | GSH + (1S,2R)-Naphthalene epoxide <=> (1R)-Glutathionyl-(2R)-hydroxy-1,2-dihydronaphthalene | cytosol | 2.5.1.18 | abs:AZOBR_p1130155 | -
rxn04872_c: 3,4-Dihydro-3-Hydroxy-4-S-Glutathionyl Bromobenzene Glutathione-Lyase (Epoxide-Forming) | Bromobenzene-3,4-oxide + GSH <=> 3,4-Dihydro-3-hydroxy-4-S-glutathionyl bromobenzene | cytosol | 2.5.1.18 | abs:AZOBR_p1130155 | -
rxn04833_c: 1-Nitro-5-Glutathionyl-6-Hydroxy-5,6-Dihydronaphthalene Glutathione-Lyase (Epoxide-Forming) | GSH + 1-Nitronaphthalene-5,6-oxide <=> 1-Nitro-5-glutathionyl-6-hydroxy-5,6-dihydronaphthalene | cytosol | 2.5.1.18 | abs:AZOBR_p1130155 | -
rxn04809_c: (1R)-Hydroxy-(2R)-Glutathionyl-1,2-Dihydronaphthalene Glutathione-Lyase (Epoxide-Forming) | (1R,2S)-Naphthalene epoxide + GSH <=> (1R)-Hydroxy-(2R)-glutathionyl-1,2-dihydronaphthalene | cytosol | 2.5.1.18 | abs:AZOBR_p1130155 | -
rxn04831_c: 1-Nitro-7-Glutathionyl-8-Hydroxy-7,8-Dihydronaphthalene Glutathione-Lyase (Epoxide-Forming) | GSH + 1-Nitronaphthalene-7,8-oxide <=> 1-Nitro-7-glutathionyl-8-hydroxy-7,8-dihydronaphthalene | cytosol | 2.5.1.18 | abs:AZOBR_p1130155 | -
rxn32682_c: Trichloroethanol:NAD+ oxidoreductase | Chloral hydrate + NADH + H+ <=> Trichloroethanol + H2O + NAD | cytosol | 1.1.1.1 | gvg:HMPREF0421_20841 | -